One subsystem of 1806053.29 (emmamglass/PATHGENN), a genome-scale metabolic model of Corynebacterium diphtheriae bv. mitis: 13 reactions and 4 genes.
The model file names no subsystems; reactions are grouped by the subsystem or pathway that their identifiers have in BiGG, VMH, KEGG or MetaCyc, so a group may be only a fragment of its pathway.
Gene identifiers with a prefix, such as dex:HWD60_13890, appear to be sequence matches in KEGG and can belong to other species.

- (S)-3-Hydroxyacyl-CoA <-> trans-2-Enoyl-CoA + H2O in the cytosol. (3S)-3-Hydroxyacyl-CoA hydro-lyase (EC 4.2.1.-, 4.2.1.134, 4.2.1.17), encoded by dex:HWD60_13890.
- 3-Oxopalmitoyl-CoA + NADH + H+ <-> NAD + (S)-3-Hydroxyhexadecanoyl-CoA in the cytosol. 3-Hydroxyacyl-Coa Dehydrogenase (C16:0) (EC 1.1.1.211, 1.1.1.35), encoded by cbw:RR42_s3042.
- (S)-3-Hydroxyhexadecanoyl-CoA <-> (2E)-Hexadecenoyl-CoA + H2O in the cytosol. Enoyl-Coa Hydratase (C16:0) (EC 4.2.1.17, 4.2.1.74), encoded by dex:HWD60_13890 or cdz:CD31A_0823 or cdp:CD241_0797.
- 3-Oxooctanoyl-CoA + NADH + H+ <-> NAD + (S)-Hydroxyoctanoyl-CoA in the cytosol. 3-Hydroxyacyl-Coa Dehydrogenase (C8:0) (EC 1.1.1.211, 1.1.1.35), encoded by cbw:RR42_s3042.
- (S)-Hydroxyoctanoyl-CoA <-> (2E)-Octenoyl-CoA + H2O in the cytosol. Enoyl-Coa Hydratase (C8:0) (EC 4.2.1.17, 4.2.1.74), encoded by dex:HWD60_13890 or cdz:CD31A_0823 or cdp:CD241_0797.
- 3-Oxodecanoyl-CoA + NADH + H+ <-> NAD + (S)-Hydroxydecanoyl-CoA in the cytosol. 3-Hydroxyacyl-Coa Dehydrogenase (C10:0) (EC 1.1.1.211, 1.1.1.35), encoded by cbw:RR42_s3042.
- (S)-Hydroxydecanoyl-CoA <-> (2E)-Decenoyl-CoA + H2O in the cytosol. Enoyl-Coa Hydratase (C10:0) (EC 4.2.1.17, 4.2.1.74), encoded by dex:HWD60_13890 or cdz:CD31A_0823 or cdp:CD241_0797.
- 3-Oxododecanoyl-CoA + NADH + H+ <-> NAD + (S)-3-Hydroxydodecanoyl-CoA in the cytosol. 3-Hydroxyacyl-Coa Dehydrogenase (C12:0) (EC 1.1.1.211, 1.1.1.35), encoded by cbw:RR42_s3042.
- (S)-3-Hydroxydodecanoyl-CoA <-> (2E)-Dodecenoyl-CoA + H2O in the cytosol. Enoyl-Coa Hydratase (C12:0) (EC 4.2.1.17, 4.2.1.74), encoded by dex:HWD60_13890 or cdz:CD31A_0823 or cdp:CD241_0797.
- 3-Oxohexanoyl-CoA + NADH + H+ <-> NAD + (S)-Hydroxyhexanoyl-CoA in the cytosol. 3-Hydroxyacyl-Coa Dehydrogenase (C6:0) (EC 1.1.1.211, 1.1.1.35), encoded by cbw:RR42_s3042.
- (S)-Hydroxyhexanoyl-CoA <-> (2E)-Hexenoyl-CoA + H2O in the cytosol. Enoyl-Coa Hydratase (C6:0) (EC 4.2.1.-, 4.2.1.17, 4.2.1.74), encoded by dex:HWD60_13890 or cdz:CD31A_0823 or cdp:CD241_0797.
- 3-Oxotetradecanoyl-CoA + NADH + H+ <-> NAD + (S)-3-Hydroxytetradecanoyl-CoA in the cytosol. 3-Hydroxyacyl-Coa Dehydrogenase (C14:0) (EC 1.1.1.211, 1.1.1.35), encoded by cbw:RR42_s3042.
- (S)-3-Hydroxytetradecanoyl-CoA <-> (2E)-Tetradecenoyl-CoA + H2O in the cytosol. Enoyl-Coa Hydratase (C14:0) (EC 4.2.1.17, 4.2.1.74), encoded by dex:HWD60_13890 or cdz:CD31A_0823 or cdp:CD241_0797.

Subsystem: Fatty acid elongation